Model Exported from COBRA Toolbox (BioSystemsUM/merlinv4_paper): Reactions with no subsystem (part 1 of 2)
Organism: Toxoplasma gondii ME49
239 reactions and 302 genes.

- Oxygen + 4 H+ + 4 Ferrocytochrome c <-> 2 H2O + 4 Ferricytochrome c in the unknownCompartment1. ferrocytochrome-c:oxygen oxidoreductase, encoded by TGME49_255060 or TGME49_310470 or TGME49_323400 or TGME49_322600. Included by getKEGGModelForOrganism (using HMMs)
- NAD+ + 2 Glutathione <-> NADH + H+ + Glutathione disulfide in the unknownCompartment1. glutathione:NAD+ oxidoreductase, encoded by PDHE3I [TGME49_305980] or TGME49_219130 or PDHE3II [TGME49_206470] or TGME49_309730 or TGME49_246920. Included by getKEGGModelForOrganism (using HMMs)
- Carbonic acid <-> H2O + CO2 in the unknownCompartment1. carbonate hydro-lyase (carbon-dioxide-forming);, encoded by TGME49_259950 or TGME49_297070. Included by getKEGGModelForOrganism (using HMMs)
- AMP + UTP <-> ADP + UDP in the unknownCompartment1. Uridine triphosphate:AMP phosphotransferase;, encoded by TGME49_307603 or TGME49_224900 or TGME49_288320 or TGME49_257740 or TGME49_258640 or TGME49_281970. Included by getKEGGModelForOrganism (using HMMs)
- Oxygen + (S)-Malate <-> Hydrogen peroxide + Oxaloacetate in the unknownCompartment1. (S)-Malate:oxygen oxidoreductase, encoded by TGME49_288500. Included by getKEGGModelForOrganism (using HMMs)
- H2O + GTP <-> Formate + 7,8-Dihydroneopterin 3'-triphosphate in the unknownCompartment1. GTP 7,8-8,9-dihydrolase, encoded by TGME49_253780. Included by getKEGGModelForOrganism (using HMMs)
- S-Adenosyl-L-methionine + tRNA guanine <-> S-Adenosyl-L-homocysteine + tRNA containing N1-methylguanine in the unknownCompartment1. S-adenosyl-L-methionine:tRNA guanine N1-methyltransferase;, encoded by TGME49_243280. Included by getKEGGModelForOrganism (using HMMs)
- S-Adenosyl-L-methionine + H+ + G(5')pppPur-mRNA <-> S-Adenosyl-L-homocysteine + m7G(5')pppR-mRNA in the unknownCompartment1. S-adenosyl-L-methionine:mRNA (guanine-N7-)-methyltransferase, encoded by TGME49_272720. Included by getKEGGModelForOrganism (using HMMs)
- S-Adenosyl-L-methionine + m7G(5')pppR-mRNA <-> S-Adenosyl-L-homocysteine + m7G(5')pppRm-mRNA in the unknownCompartment1. S-adenosyl-L-methionine:5-(N7-methyl 5-triphosphoguanosine)-(purine-ribonucleotide)-[mRNA] 2-O-methyltransferase, encoded by TGME49_221580 or TGME49_216610 or TGME49_278500 or TGME49_263670. Included by getKEGGModelForOrganism (using HMMs)
- 3 S-Adenosyl-L-methionine + H+ + [Ribulose-1,5-bisphosphate carboxylase]-L-lysine <-> 3 S-Adenosyl-L-homocysteine + [Ribulose-1,5-bisphosphate carboxylase]-N6,N6,N6-trimethyl-L-lysine in the unknownCompartment1. S-adenosyl-L-methionine:[RbcL]-L-lysine N6-methyltransferase, encoded by TGME49_319662. Included by getKEGGModelForOrganism (using HMMs)
- S-Adenosyl-L-methionine + 7-[(3S)-(3-Amino-3-carboxypropyl)]wyosine in tRNA(Phe) <-> S-Adenosyl-L-homocysteine + 7-[(3S)-3-Amino-3-(methoxycarbonyl)propyl]wyosine in tRNA(Phe) in the unknownCompartment1. S-adenosyl-L-methionine:tRNA(Phe) {7-[(3S)-3-amino-3-carboxypropyl]wyosine37-O}-methyltransferase, encoded by TGME49_237570. Included by getKEGGModelForOrganism (using HMMs)
- CO2 + S-Adenosyl-L-methionine + 7-[(3S)-3-Amino-3-(methoxycarbonyl)propyl]wyosine in tRNA(Phe) <-> S-Adenosyl-L-homocysteine + Wybutosine in tRNA(Phe) in the unknownCompartment1. S-adenosyl-L-methionine:tRNA(Phe) {7-[(3S)-3-amino-3-(methoxycarbonyl)propyl]wyosine37-N}-methyltransferase (carbon dioxide-adding), encoded by TGME49_237570. Included by getKEGGModelForOrganism (using HMMs)
- 2 S-Adenosyl-L-methionine + tRNA containing 6-isopentenyladenosine + Sulfur donor <-> S-Adenosyl-L-homocysteine + L-Methionine + 5'-Deoxyadenosine + 2-Methylthio-N6-dimethylallyladenine in tRNA in the unknownCompartment1. tRNA (N6-dimethylallyladenosine):sulfur-donor,S-adenosyl-L-methionine C2-methylthiotransferase, encoded by TGME49_273140. Included by getKEGGModelForOrganism (using HMMs)
- S-Adenosyl-L-methionine + 2-Thio-N6-dimethylallyladenine in tRNA <-> S-Adenosyl-L-homocysteine + 2-Methylthio-N6-dimethylallyladenine in tRNA in the unknownCompartment1. R10647, encoded by TGME49_273140. Included by getKEGGModelForOrganism (using HMMs)
- 2 S-Adenosyl-L-methionine + Sulfur donor + N6-L-Threonylcarbamoyladenine in tRNA <-> S-Adenosyl-L-homocysteine + L-Methionine + 5'-Deoxyadenosine + 2-Methylthio-N6-L-threonylcarbamoyladenine in tRNA in the unknownCompartment1. tRNA (N6-L-threonylcarbamoyladenosine37):sulfur-donor,S-adenosyl-L-methionine C2-methylthiotransferase, encoded by TGME49_273140. Included by getKEGGModelForOrganism (using HMMs)
- 2 S-Adenosyl-L-methionine + Sulfur donor + [Ribosomal protein S12]-L-aspartate <-> S-Adenosyl-L-homocysteine + L-Methionine + 5'-Deoxyadenosine + [Ribosomal protein S12]-3-methylthioaspartate in the unknownCompartment1. [ribosomal protein S12]-L-aspartate:sulfur-donor,S-adenosyl-L-methionine C3-methylthiotransferase, encoded by TGME49_273140. Included by getKEGGModelForOrganism (using HMMs)
- S-Adenosyl-L-methionine + Protein glutamine <-> S-Adenosyl-L-homocysteine + Protein N5-methyl-L-glutamine in the unknownCompartment1. S-adenosyl-L-methionine:[protein]-L-glutamine (N5-glutamine)-methyltransferase, encoded by TGME49_202360 or PRMT4 [TGME49_294270] or TGME49_294830 or TGME49_288580 or PMRT3 [TGME49_252420] or PRMT1 [TGME49_219520] or TGME49_266850 or TGME49_249010 or BIN3 [TGME49_271190] or TGME49_271860 or TGME49_232750 or TGME49_254950 or TGME49_244240 or TGME49_300320 or TGME49_272210 or TGME49_250750 or TGME49_248200 or TGME49_294180. Included by getKEGGModelForOrganism (using HMMs)
- S-Adenosyl-L-methionine + m7G(5')pppRm-mRNA <-> S-Adenosyl-L-homocysteine + 5'-(N7-Methyl 5'-triphosphoguanosine)-(2'-O-methyl-purine-ribonucleotide)-(2'-O-methyl-ribonucleotide)-[mRNA] in the unknownCompartment1. S-adenosyl-L-methionine:5'-(N7-methyl 5'-triphosphoguanosine)-(2'-O-methyl-purine-ribonucleotide)-ribonucleotide-[mRNA] 2'-O-methyltransferase, encoded by TGME49_278500. Included by getKEGGModelForOrganism (using HMMs)
- 4 S-Adenosyl-L-methionine + Peptide 2-(3-carboxy-3-aminopropyl)-L-histidine <-> 4 S-Adenosyl-L-homocysteine + Peptide diphthine methyl ester in the unknownCompartment1. S-adenosyl-L-methionine:2-[(3S)-3-carboxy-3-aminopropyl]-L-histidine-[translation elongation factor 2] methyltransferase (diphthine methyl ester-[translation elongation factor 2]-forming), encoded by TGME49_249920. Included by getKEGGModelForOrganism (using HMMs)
- S-Adenosyl-L-methionine + Protein-L-arginine <-> S-Adenosyl-L-homocysteine + Protein N(omega)-methyl-L-arginine in the unknownCompartment1. S-adenosyl-L-methionine:[protein]-L-arginine N-methyltransferase, encoded by PRMT4 [TGME49_294270] or PMRT3 [TGME49_252420] or PRMT1 [TGME49_219520] or PRMT2 [TGME49_293370] or PRMT5 [TGME49_215560] or TGME49_212140 or TGME49_273500 or TGME49_214580. Included by getKEGGModelForOrganism (using HMMs)
- S-Adenosyl-L-methionine + Protein N(omega)-methyl-L-arginine <-> S-Adenosyl-L-homocysteine + Protein N(omega),N(omega)-dimethyl-L-arginine in the unknownCompartment1. S-adenosyl-L-methionine:[protein]-N(omega)-methyl-L-arginine N-methyltransferase ([protein]-N(omega),N(omega)-dimethyl-L-arginine-forming), encoded by PRMT4 [TGME49_294270] or PMRT3 [TGME49_252420] or PRMT1 [TGME49_219520] or PRMT2 [TGME49_293370]. Included by getKEGGModelForOrganism (using HMMs)
- S-Adenosyl-L-methionine + Protein N(omega)-methyl-L-arginine <-> S-Adenosyl-L-homocysteine + Protein N(omega),N(omega)'-dimethyl-L-arginine in the unknownCompartment1. S-adenosyl-L-methionine:[protein]-N(omega)-methyl-L-arginine N-methyltransferase ([protein]-N(omega),N(omega)'-dimethyl-L-arginine-forming), encoded by PRMT4 [TGME49_294270] or PMRT3 [TGME49_252420] or PRMT1 [TGME49_219520] or PRMT2 [TGME49_293370] or PRMT5 [TGME49_215560] or TGME49_212140 or TGME49_273500 or TGME49_214580. Included by getKEGGModelForOrganism (using HMMs)
- 2 S-Adenosyl-L-methionine + Protein-L-arginine <-> 2 S-Adenosyl-L-homocysteine + Protein N(omega),N(omega)-dimethyl-L-arginine in the unknownCompartment1. S-adenosyl-L-methionine:[protein]-L-arginine N-methyltransferase ([protein]-N(omega),N(omega)-dimethyl-L-arginine-forming), encoded by PRMT4 [TGME49_294270] or PMRT3 [TGME49_252420] or PRMT1 [TGME49_219520] or PRMT2 [TGME49_293370]. Included by getKEGGModelForOrganism (using HMMs)
- 2 S-Adenosyl-L-methionine + Protein-L-arginine <-> 2 S-Adenosyl-L-homocysteine + Protein N(omega),N(omega)'-dimethyl-L-arginine in the unknownCompartment1. S-adenosyl-L-methionine:[protein]-L-arginine N-methyltransferase ([protein]-N(omega),N(omega)'-dimethyl-L-arginine-forming), encoded by PRMT4 [TGME49_294270] or PMRT3 [TGME49_252420] or PRMT1 [TGME49_219520] or PRMT2 [TGME49_293370] or PRMT5 [TGME49_215560] or TGME49_212140 or TGME49_273500 or TGME49_214580. Included by getKEGGModelForOrganism (using HMMs)
- S-Adenosyl-L-methionine + Protein-L-arginine <-> S-Adenosyl-L-homocysteine + Protein N5-methyl-L-arginine in the unknownCompartment1. S-adenosyl-L-methionine:[protein]-L-arginine N-methyltransferase ([protein]-N5-methyl-L-arginine-forming), encoded by TGME49_219210 or TGME49_216680 or TGME49_255510 or TGME49_305580 or TGME49_234510 or TGME49_261230 or TGME49_214500 or TGME49_263580 or TGME49_236595 or TGME49_261590 or TGME49_216140 or TGME49_254510 or TGME49_216050 or TGME49_254660 or TGME49_203180 or TGME49_292170 or RON9 [TGME49_308810]. Included by getKEGGModelForOrganism (using HMMs)
- S-Adenosyl-L-methionine + (S)-Reticuline <-> S-Adenosyl-L-homocysteine + (S)-Tembetarine in the unknownCompartment1. S-adenosyl-L-methionine:(S)-reticuline N-methyltransferase, encoded by TGME49_294180. Included by getKEGGModelForOrganism (using HMMs)
- S-Adenosyl-L-methionine + Adenine in mRNA <-> S-Adenosyl-L-homocysteine + N6-Methyladenine in mRNA in the unknownCompartment1. S-adenosyl-L-methionine:adenine in mRNA methyltransferase, encoded by TGME49_217350. Included by getKEGGModelForOrganism (using HMMs)
- S-Adenosyl-L-methionine + Adenine in rRNA <-> S-Adenosyl-L-homocysteine + rRNA containing N6-methyladenine in the unknownCompartment1. S-adenosyl-L-methionine:rRNA (adenine-N6-)-methyltransferase, encoded by TGME49_232750. Included by getKEGGModelForOrganism (using HMMs). General reaction
- S-Adenosyl-L-methionine + rRNA <-> S-Adenosyl-L-homocysteine + rRNA containing N2-methylguanine in the unknownCompartment1. S-adenosyl-L-methionine:rRNA (guanine-N2-)-methyltransferase, encoded by TGME49_272210. Included by getKEGGModelForOrganism (using HMMs). General reaction
- 2 S-Adenosyl-L-methionine + Adenine in rRNA <-> 2 S-Adenosyl-L-homocysteine + N6-Dimethyladenine in rRNA in the unknownCompartment1. S-adenosyl-L-methionine:rRNA (adenine-N6-)-dimethyltransferase, encoded by TGME49_300320 or TGME49_248200. Included by getKEGGModelForOrganism (using HMMs). General reaction
- H2O + Peptide diphthine methyl ester <-> Methanol + Peptide diphthine in the unknownCompartment1. diphthine methyl ester acylhydrolase, encoded by TGME49_201850 or TGME49_242610. Included by getKEGGModelForOrganism (using HMMs)
- Hydrogen peroxide + Methanol <-> 2 H2O + Formaldehyde in the unknownCompartment1. methanol:hydrogen-peroxide oxidoreductase, encoded by TGME49_232250 or TGME49_217890 or TGME49_309210. Included by getKEGGModelForOrganism (using HMMs)
- H2O + Oxygen + Methylamine <-> Ammonia + Hydrogen peroxide + Formaldehyde in the unknownCompartment1. methylamine:oxygen oxidoreductase (deaminating) (copper-containing), encoded by TGME49_286782. Included by getKEGGModelForOrganism (using HMMs)
- 2 Oxygen + 2 2-Oxoglutarate + Protein N6,N6-dimethyl-L-lysine <-> 2 CO2 + 2 Succinate + 2 Formaldehyde + Protein lysine in the unknownCompartment1. protein-N6,N6-dimethyl-L-lysine,2-oxoglutarate:oxygen oxidoreductase, encoded by TGME49_262530. Included by getKEGGModelForOrganism (using HMMs)
- Succinate + Cystathionine <-> L-Cysteine + O-Succinyl-L-homoserine in the unknownCompartment1. O-Succinyl-L-homoserine succinate-lyase (adding cysteine), encoded by TGME49_312930. Included by getKEGGModelForOrganism (using HMMs)
- H+ + Thiosulfate + Thioredoxin + O-Acetyl-L-serine <-> Acetate + Sulfite + L-Cysteine + Thioredoxin disulfide in the unknownCompartment1. O3-acetyl-L-serine:thiosulfate 2-amino-2-carboxyethyltransferase (reducing, L-cysteine-forming);, encoded by TGME49_312930 or TGME49_259180 or TGME49_278910 or TGME49_325200. Included by getKEGGModelForOrganism (using HMMs)
- O-Acetyl-L-serine + Hydrogen selenide <-> Acetate + L-Selenocysteine in the unknownCompartment1. O3-Acetyl-L-serine acetate-lyase (adding hydrogen sulfide), encoded by TGME49_259180 or TGME49_278910 or TGME49_325200. Included by getKEGGModelForOrganism (using HMMs)
- O-Acetyl-L-homoserine + L-Selenocysteine <-> Acetate + L-Selenocystathionine in the unknownCompartment1. O-Acetylhomoserine succinate-lyase (adding cysteine), encoded by TGME49_312930. Included by getKEGGModelForOrganism (using HMMs)
- H2O + S-Substituted N-acetyl-L-cysteine <-> Acetate + S-Substituted L-cysteine in the unknownCompartment1. N-acetyl-L-cysteine-S-conjugate amidohydrolase (carboxylate-forming), encoded by TGME49_213520. Included by getKEGGModelForOrganism (using HMMs)
- H2O + L-Selenocystathionine <-> Ammonia + 2-Oxobutanoate + L-Selenocysteine in the unknownCompartment1. Selenocystathionine Lysteine-lyase (deaminating), encoded by TGME49_312930. Included by getKEGGModelForOrganism (using HMMs)
- L-Serine + Selenohomocysteine <-> H2O + L-Selenocystathionine in the unknownCompartment1. L-Serine hydro-lyase (adding homocysteine), encoded by TGME49_259180 or TGME49_278910 or TGME49_325200. Included by getKEGGModelForOrganism (using HMMs)
- NADPH + Oxygen + H+ + L-Cysteine + (Z)-Phenylacetaldehyde oxime <-> 2 H2O + NADP+ + S-(Phenylacetothiohydroximoyl)-L-cysteine in the unknownCompartment1. (Z)-phenylacetaldehyde-oxime,NADPH:oxygen oxidoreductase (adding cysteine), encoded by TGME49_315770. Included by getKEGGModelForOrganism (using HMMs)
- NADPH + Oxygen + H+ + L-Cysteine + (Z)-4-Hydroxyphenylacetaldehyde oxime <-> 2 H2O + NADP+ + S-(Hydroxyphenylacetothiohydroximoyl)-L-cysteine in the unknownCompartment1. (Z)-4-hydroxyphenylacetaldehyde-oxime,NADPH:oxygen oxidoreductase (adding cysteine), encoded by TGME49_315770. Included by getKEGGModelForOrganism (using HMMs)
- L-Cysteine + [Protein]-L-cysteine <-> L-Alanine + [Protein]-S-sulfanyl-L-cysteine in the unknownCompartment1. L-cysteine:sulfur-acceptor sulfurtransferase, encoded by TGME49_216170 or TGME49_211090 or TGME49_300120. Included by getKEGGModelForOrganism (using HMMs)
- [Protein]-L-cysteine + [Enzyme]-S-sulfanylcysteine <-> [Enzyme]-cysteine + [Protein]-S-sulfanyl-L-cysteine in the unknownCompartment1. [enzyme]-S-sulfanylcysteine:sulfur-acceptor sulfurtransferase, encoded by TGME49_211090 or TGME49_300120. Included by getKEGGModelForOrganism (using HMMs)
- NADP+ + Thioredoxin <-> NADPH + H+ + Thioredoxin disulfide in the unknownCompartment1. NADPH:oxidized-thioredoxin oxidoreductase, encoded by TGME49_255890 or TGME49_219130 or PDHE3II [TGME49_206470] or TGME49_207620 or TGME49_309730 or TGME49_246920. Included by getKEGGModelForOrganism (using HMMs)
- ATP + Ammonia + H+ + Peptide diphthine <-> Diphosphate + AMP + Peptide diphthamide in the unknownCompartment1. diphthine:ammonia ligase (AMP-forming), encoded by TGME49_202850. Included by getKEGGModelForOrganism (using HMMs)
- S-Adenosyl-L-methionine + Dihydroflavodoxin + Protein glycine <-> L-Methionine + 5'-Deoxyadenosine + Flavodoxin semiquinone + Protein glycin-2-yl radical in the unknownCompartment1. Protein-glycine,dihydroflavodoxin:S-adenosyl-L-methionine oxidoreductase (S-adenosyl-L-methionine cleaving), encoded by TGME49_213780. Included by getKEGGModelForOrganism (using HMMs)
- 2 S-Adenosyl-L-methionine + 8 H+ + [Protein]-N6-(octanoyl)-L-lysine + 2 Reduced [2Fe-2S] ferredoxin + [Fe-S] cluster scaffold protein carrying a [4Fe-4S]2+ cluster <-> 2 L-Methionine + 2 Hydrogen sulfide + 2 5'-Deoxyadenosine + 4 Fe2+ + [Protein]-N6-[(R)-dihydrolipoyl]-L-lysine + 2 Oxidized [2Fe-2S] ferredoxin + [Fe-S] cluster scaffold protein in the unknownCompartment1. [protein]-N6-(octanoyl)-L-lysine:an [Fe-S] cluster scaffold protein carrying a [4Fe-4S]2+ cluster sulfurtransferase, encoded by LIPA [TGME49_226400]. Included by getKEGGModelForOrganism (using HMMs)
- S-Adenosyl-L-methionine + tRNA containing 6-isopentenyladenosine + Sulfur donor <-> L-Methionine + 5'-Deoxyadenosine + 2-Thio-N6-dimethylallyladenine in tRNA in the unknownCompartment1. R10646, encoded by TGME49_273140. Included by getKEGGModelForOrganism (using HMMs)
- Cyanide ion + Cysteine <-> Hydrogen sulfide + 3-Cyano-L-alanine in the unknownCompartment1. Cysteine hydrogen-sulfide-lyase (adding HCN), encoded by TGME49_259180 or TGME49_278910 or TGME49_325200. Included by getKEGGModelForOrganism (using HMMs)
- H2O + m7G(5')pppR-mRNA <-> N7-Methylguanosine 5'-diphosphate + 5'-Phospho-[mRNA] in the unknownCompartment1. 5'-(N7-methylguanosine 5'-triphospho)-[mRNA] N7-methylguanosine-5'-diphosphate phosphohydrolase, encoded by TGME49_282190 or TGME49_227450 or TGME49_247220. Included by getKEGGModelForOrganism (using HMMs)
- H2O + 5'-Triphospho-[mRNA] <-> Diphosphate + 5'-Phospho-[mRNA] in the unknownCompartment1. 5'-triphospho-[mRNA] diphosphatase, encoded by TGME49_282190 or TGME49_227450 or TGME49_242270. Included by getKEGGModelForOrganism (using HMMs)
- Diphosphate + D-Fructose 6-phosphate <-> Orthophosphate + D-Fructose 1,6-bisphosphate in the unknownCompartment1. diphosphate:D-fructose-6-phosphate 1-phosphotransferase, encoded by TGME49_240890 or PFKII [TGME49_226960] or TGME49_281400. Included by getKEGGModelForOrganism (using HMMs)
- H2O + Sucrose <-> alpha-D-Glucose + beta-D-Fructose in the unknownCompartment1. sucrose alpha-glucohydrolase, encoded by TGME49_253030. Included by getKEGGModelForOrganism (using HMMs)
- H2O + Starch <-> alpha-D-Glucose + Amylose in the unknownCompartment1. Dextrin 6-alpha-D-glucanohydrolase, encoded by TGME49_226910. Included by getKEGGModelForOrganism (using HMMs)
- H2O + Sucrose (G00370) <-> alpha-D-Glucose + beta-D-Fructose in the unknownCompartment1. R06088, encoded by TGME49_253030. Included by getKEGGModelForOrganism (using HMMs)
- ATP + CoA + Propanoate <-> Diphosphate + AMP + Propanoyl-CoA in the unknownCompartment1. Propanoate:CoA ligase (AMP-forming), encoded by TGME49_266640 or TGME49_232580. Included by getKEGGModelForOrganism (using HMMs)
- Citrate <-> Isocitrate in the unknownCompartment1. citrate hydroxymutase, encoded by TGME49_317705 or TGME49_226730. Included by getKEGGModelForOrganism (using HMMs)
- H2O + 2-Acylglycerol <-> Glycerol + Fatty acid in the unknownCompartment1. 2-acylglycerol acylhydrolase, encoded by TGME49_261940 or TGME49_254690 or TGME49_309860 or TGME49_262490 or TGME49_223510 or TGME49_271460 or TGME49_230905 or TGME49_262140 or TGME49_246010 or TGME49_261500 or TGME49_240830 or TGME49_309890 or TGME49_210345 or TGME49_315580 or TGME49_226470. Included by getKEGGModelForOrganism (using HMMs)
- H2O + 3-Phospho-D-glyceroyl phosphate <-> Orthophosphate + 3-Phospho-D-glycerate in the unknownCompartment1. 3-Phospho-D-glyceroyl phosphate phosphohydrolase, encoded by TGME49_258940. Included by getKEGGModelForOrganism (using HMMs)
- NAD+ + Dihydrolipoamide <-> NADH + H+ + Lipoamide in the unknownCompartment1. Dihydrolipoamide:NAD+ oxidoreductase, encoded by PDHE3I [TGME49_305980] or TGME49_219130 or PDHE3II [TGME49_206470] or TGME49_309730 or TGME49_246920. Included by getKEGGModelForOrganism (using HMMs)
- 3-Methyl-2-oxobutanoic acid + Enzyme N6-(lipoyl)lysine <-> CO2 + [Dihydrolipoyllysine-residue (2-methylpropanoyl)transferase] S-(2-methylpropanoyl)dihydrolipoyllysine in the unknownCompartment1. 3-methyl-2-oxobutanoate:[dihydrolipoyllysine-residue (2-methylpropanoyl)transferase] lipoyllysine 2-oxidoreductase (decarboxylating, acceptor-2-methylpropanoylating), encoded by PDHE1A [TGME49_245670] or TGME49_239490 or TGME49_292100 or PDHE1B [TGME49_272290] or TGME49_314400. Included by getKEGGModelForOrganism (using HMMs)
- NADP+ + (3R)-3-Hydroxyacyl-CoA <-> NADPH + H+ + 3-Oxoacyl-CoA in the unknownCompartment1. (3R)-3-hydroxyacyl-CoA:NADP+ oxidoreductase, encoded by TGME49_294820 or TGME49_217740 or HAD2SCP2 [TGME49_234570]. Included by getKEGGModelForOrganism (using HMMs)
- Acyl-CoA + Malonyl-CoA <-> CoA + CO2 + 3-Oxoacyl-CoA in the unknownCompartment1. acyl-CoA:malonyl-CoA C-acyltransferase (decarboxylating), encoded by TGME49_204560 or TGME49_231890 or TGME49_205350 or TGME49_253880 or TGME49_242380. Included by getKEGGModelForOrganism (using HMMs)
- 3'-Phosphoadenylyl sulfate + Chondroitin <-> Adenosine 3',5'-bisphosphate + Chondroitin 6-sulfate in the unknownCompartment1. 3'-Phosphoadenylylsulfate:chondroitin 6'-sulfotransferase, encoded by TGME49_294820. Included by getKEGGModelForOrganism (using HMMs)
- H2O + Adenosine 3',5'-bisphosphate <-> Orthophosphate + AMP in the unknownCompartment1. adenosine-3',5'-bisphosphate 3'-phosphohydrolase, encoded by TGME49_223672 or TGME49_222970 or TGME49_233320. Included by getKEGGModelForOrganism (using HMMs)
- 3'-Phosphoadenylyl sulfate + Dermatan <-> Adenosine 3',5'-bisphosphate + Dermatan 6'-sulfate in the unknownCompartment1. 3'-phosphoadenylyl-sulfate:dermatan 6'-sulfotransferase, encoded by TGME49_294820. Included by getKEGGModelForOrganism (using HMMs)
- Glutaryl-CoA + Enzyme N6-(dihydrolipoyl)lysine <-> CoA + [Dihydrolipoyllysine-residue succinyltransferase] S-glutaryldihydrolipoyllysine in the unknownCompartment1. Glutaryl-CoA:dihydrolipoamide S-succinyltransferase, encoded by PDHE2 [TGME49_206610] or TGME49_219550 or TGME49_319920. Included by getKEGGModelForOrganism (using HMMs)
- 2-Oxoadipate + Enzyme N6-(lipoyl)lysine <-> CO2 + [Dihydrolipoyllysine-residue succinyltransferase] S-glutaryldihydrolipoyllysine in the unknownCompartment1. 2-Oxoadipate:lipoamde 2-oxidoreductase(decarboxylating and acceptor-succinylating), encoded by TGME49_244200. Included by getKEGGModelForOrganism (using HMMs)
- NADP+ + Propane-1,2-diol <-> NADPH + H+ + Lactaldehyde in the unknownCompartment1. Propane-1,2-diol:NADP+ 1-oxidoreductase, encoded by TGME49_273920 or TGME49_281620. Included by getKEGGModelForOrganism (using HMMs)
- NAD+ + Lactaldehyde <-> NADH + H+ + Methylglyoxal in the unknownCompartment1. Lactaldehyde:NAD+ 1-oxidoreductase, encoded by TGME49_273920 or TGME49_281620. Included by getKEGGModelForOrganism (using HMMs)
- ATP + 2-Phospho-D-glycerate <-> ADP + 2,3-Bisphospho-D-glycerate in the unknownCompartment1. 2-phosphoglycerate kinase, encoded by TGME49_223095. Included by getKEGGModelForOrganism (using HMMs)
- NADP+ + Scytalone <-> NADPH + H+ + 1,3,6,8-Naphthalenetetrol in the unknownCompartment1. scytalone:NADP+ delta5-oxidoreductase, encoded by TGME49_217740 or TGME49_271888 or HAD2SCP2 [TGME49_234570] or TGME49_226300 or TGME49_306450. Included by getKEGGModelForOrganism (using HMMs)
- H2O + NAD+ + 2-Propynal <-> NADH + H+ + Propynoate in the unknownCompartment1. 2-Propyn-1-al:NAD+ oxidoreductase, encoded by TGME49_222160 or TGME49_257480 or TGME49_311370. Included by getKEGGModelForOrganism (using HMMs)
- dTDP-glucose <-> dTDP-galactose in the unknownCompartment1. dTDPglucose 4-epimerase, encoded by TGME49_225880. Included by getKEGGModelForOrganism (using HMMs)
- NADH + H+ + Vitamin K <-> NAD+ + Reduced Vitamin K in the unknownCompartment1. NADH:(quinone-acceptor) oxidoreductase, encoded by TGME49_291590. Included by getKEGGModelForOrganism (using HMMs)
- UDP-glucose + Glycogenin <-> UDP + alpha-D-Glucosylglycogenin in the unknownCompartment1. UDP-alpha-D-glucose:glycogenin alpha-D-glucosyltransferase, encoded by TGME49_310400. Included by getKEGGModelForOrganism (using HMMs)
- Queuine + tRNA guanine <-> Guanine + tRNA queuine in the unknownCompartment1. tRNA-guanosine34:queuine tRNA-D-ribosyltransferase, encoded by TGME49_316100 or TGME49_320620 or TGME49_292320. Included by getKEGGModelForOrganism (using HMMs)
- tRNA guanine + 7-Aminomethyl-7-carbaguanine <-> Guanine + tRNA 7-aminomethyl-7-carbaguanine in the unknownCompartment1. tRNA-guanosine34:7-aminomethyl-7-carbaguanine tRNA-D-ribosyltransferase, encoded by TGME49_316100 or TGME49_320620. Included by getKEGGModelForOrganism (using HMMs)
- ATP + Sedoheptulose <-> ADP + Sedoheptulose 1-phosphate in the unknownCompartment1. ATP:sedoheptulose 1-phosphotransferase, encoded by TGME49_305030 or TGME49_250880. Included by getKEGGModelForOrganism (using HMMs)
- Protein + L-Arginyl-tRNA(Arg) <-> tRNA(Arg) + L-Arginyl-protein in the unknownCompartment1. L-arginyl-tRNA(Arg):protein arginyltransferase, encoded by TGME49_202590. Included by getKEGGModelForOrganism (using HMMs)
- [Peptide]-(2S)-2-hydroxyglycine <-> Glyoxylate + [Peptide]-amide in the unknownCompartment1. [peptide]-(2S)-2-hydroxyglycine peptidyl-amide-lyase (glyoxylate-forming), encoded by TGME49_207865. Included by getKEGGModelForOrganism (using HMMs)
- H2O + Oxygen + N1-Acetylspermine <-> Hydrogen peroxide + Spermidine + 3-Acetamidopropanal in the unknownCompartment1. N1-acetylspermine:oxygen oxidoreductase (3-acetamidopropanal-forming), encoded by LSD1 [TGME49_242415] or TGME49_275420. Included by getKEGGModelForOrganism (using HMMs)
- H2O + Oxygen + N1-Acetylspermidine <-> Hydrogen peroxide + Putrescine + 3-Acetamidopropanal in the unknownCompartment1. N1-acetylspermidine:oxygen oxidoreductase (3-acetamidopropanal-forming), encoded by LSD1 [TGME49_242415] or TGME49_275420. Included by getKEGGModelForOrganism (using HMMs)
- [Protein]-L-serine + Dolichyl phosphate D-mannose <-> Dolichyl phosphate + 3-O-(alpha-D-Mannosyl)-L-serinyl-[protein] in the unknownCompartment1. dolichyl-beta-D-mannosyl-phosphate:protein-serine O-D-mannosyltransferase, encoded by MIC10 [TGME49_250710] or TGME49_228630 or TGME49_202610 or TGME49_239790. Included by getKEGGModelForOrganism (using HMMs)
- Dolichyl phosphate D-mannose + [Protein]-L-threonine <-> Dolichyl phosphate + 3-O-(alpha-D-Mannosyl)-L-threonyl-[protein] in the unknownCompartment1. dolichyl-beta-D-mannosyl-phosphate:protein-threonine O-D-mannosyltransferase, encoded by MIC10 [TGME49_250710] or TGME49_228630 or TGME49_202610 or TGME49_239790. Included by getKEGGModelForOrganism (using HMMs)
- Protein asparagine + Dolichyl diphosphooligosaccharide <-> Dolichyl diphosphate + Glycoprotein with the oligosaccharide chain attached by N-glycosyl linkage to protein L-asparagine in the unknownCompartment1. dolichyl-diphosphooligosaccharide:protein-L-asparagine oligopolysaccharidotransferase, encoded by TGME49_231430. Included by getKEGGModelForOrganism (using HMMs)
- (S)-3-Methyl-2-oxopentanoic acid + Enzyme N6-(lipoyl)lysine <-> CO2 + [Dihydrolipoyllysine-residue (2-methylpropanoyl)transferase] S-(2-methylbutanoyl)dihydrolipoyllysine in the unknownCompartment1. (S)-3-Methyl-2-oxopentanoate:[dihydrolipoyllysine-residue (2-methylpropanoyl)transferase] lipoyllysine 2-oxidoreductase (decarboxylating, acceptor-2-methylpropanoylating), encoded by PDHE1A [TGME49_245670] or TGME49_239490 or TGME49_292100 or PDHE1B [TGME49_272290] or TGME49_314400. Included by getKEGGModelForOrganism (using HMMs)
- H2O + D-Galactosyl-N-acetyl-D-galactosaminyl-(N-acetylneuraminyl)-D-galactosyl-D-glucosylceramide <-> D-Galactose + N-Acetyl-D-galactosaminyl-(N-acetylneuraminyl)-D-galactosyl-D-glucosylceramide in the unknownCompartment1. D-Galactosyl-N-acetyl-D-galactosaminyl-(N-acetylneuraminyl)-D- galactosyl-D-glucosylceramide galactohydrolase, encoded by TGME49_320588. Included by getKEGGModelForOrganism (using HMMs)
- H2O + Melibiose (G01275) <-> D-Glucose + D-Galactose in the unknownCompartment1. alpha-D-Glucoside glucohydrolase, encoded by TGME49_309930 or TGME49_254880. Included by getKEGGModelForOrganism (using HMMs)
- D-Glucose + UDP-D-galactose <-> Lactose (G10504) + UDP (G10619) in the unknownCompartment1. UDP-galactose:D-glucose 4-beta-D-galactotransferase, encoded by TGME49_259080. Included by getKEGGModelForOrganism (using HMMs)
- (MurNAc)1(D-Ala-D-Ala-Lys-gamma-D-Glu-Ala)1(PP-Und)1 + UDP-N-acetyl-D-glucosamine <-> (GlcNAc)1(MurNAc)1(D-Ala-D-Ala-Lys-gamma-D-Glu-Ala)1(PP-Und)1 + UDP (G10619) in the unknownCompartment1. R06173, encoded by TGME49_207070. Included by getKEGGModelForOrganism (using HMMs)
- (MurNAc)1(D-Ala-D-Ala-A2pm-gamma-D-Glu-Ala)1(PP-Und)1 + UDP-N-acetyl-D-glucosamine <-> (GlcNAc)1(MurNAc)1(D-Ala-D-Ala-A2pm-gamma-D-Glu-Ala)1(PP-Und)1 + UDP (G10619) in the unknownCompartment1. R06174_c, encoded by TGME49_207070. Included by getKEGGModelForOrganism (using HMMs)
- myo-Inositol + UDP-D-galactose <-> Galactinol + UDP (G10619) in the unknownCompartment1. UDPgalactose:myo-inositol 1-alpha-D-galactosyltransferase, encoded by TGME49_310400. Included by getKEGGModelForOrganism (using HMMs)
- Raffinose (G00249) + Galactinol <-> myo-Inositol + Stachyose (G00278) in the unknownCompartment1. 1-alpha-D-galactosyl-myo-inositol:raffinose galactosyltransferase, encoded by TGME49_283810. Included by getKEGGModelForOrganism (using HMMs)
- Sucrose (G00370) + Galactinol <-> myo-Inositol + Raffinose (G00249) in the unknownCompartment1. 1-alpha-D-Galactosyl-myo-inositol:sucrose, encoded by TGME49_283810. Included by getKEGGModelForOrganism (using HMMs)
- Glucosylceramide (G10238) + UDP-D-galactose <-> Lactosylceramide (G00092) + UDP (G10619) in the unknownCompartment1. rxn02408, encoded by TGME49_259080. Included by getKEGGModelForOrganism (using HMMs)
- (Gal)2(GalNAc)1(GlcNAc)1 + 2 UDP-N-acetyl-D-glucosamine <-> (Gal)2(GalNAc)1(GlcNAc)3 + 2 UDP (G10619) in the unknownCompartment1. R07131, encoded by TGME49_205060 or TGME49_266320. Included by getKEGGModelForOrganism (using HMMs)
- (GlcNAc)4(Man)3 + UDP-N-acetyl-D-galactosamine (G10611) <-> (GalNAc)1(GlcNAc)4(Man)3 + UDP (G10619) in the unknownCompartment1. R07610, encoded by TGME49_256040. Included by getKEGGModelForOrganism (using HMMs)
- (GalNAc)1(GlcNAc)4(Man)3 + UDP-N-acetyl-D-galactosamine (G10611) <-> (GalNAc)2(GlcNAc)4(Man)3 + UDP (G10619) in the unknownCompartment1. R07611, encoded by TGME49_256040. Included by getKEGGModelForOrganism (using HMMs)
- (Gal)1(GalNAc)1(GlcNAc)1(Ser/Thr)1 + UDP-D-galactose <-> UDP (G10619) + (Gal)2(GalNAc)1(GlcNAc)1(Ser/Thr)1 in the unknownCompartment1. R07617, encoded by TGME49_259080. Included by getKEGGModelForOrganism (using HMMs)
- H2O + Sucrose (G00370) <-> D-Glucose + D-Fructose in the unknownCompartment1. alpha-D-Glucoside glucohydrolase, encoded by TGME49_253030. Included by getKEGGModelForOrganism (using HMMs)
- H2O + Trehalose 6-phosphate <-> D-Glucose + D-Glucose 6-phosphate in the unknownCompartment1. alpha,alpha-Trehalose-6-phosphate phosphoglucohydrolase, encoded by TGME49_246690 or TGME49_283490. Included by getKEGGModelForOrganism (using HMMs)
- NADP+ + D-Glucose 6-phosphate <-> NADPH + H+ + D-Glucono-1,5-lactone 6-phosphate in the unknownCompartment1. D-glucose-6-phosphate:NADP+ 1-oxidoreductase, encoded by TGME49_278830 or TGME49_294200. Included by getKEGGModelForOrganism (using HMMs)
- D-Glucose 6-phosphate + ADP-glucose <-> ADP + alpha,alpha'-Trehalose 6-phosphate in the unknownCompartment1. ADP-alpha-D-glucose:D-glucose-6-phosphate 1-alpha-D-glucosyltransferase (configuration-retaining), encoded by TGME49_297720. Included by getKEGGModelForOrganism (using HMMs)
- H2O + ATP + L-Selenomethionine <-> Orthophosphate + Diphosphate + Se-Adenosylselenomethionine in the unknownCompartment1. ATP:L-selenomethione S-adenosyltransferase, encoded by TGME49_240690. Included by getKEGGModelForOrganism (using HMMs)
- Se-Adenosylselenomethionine + R <-> Se-Adenosyl-L-selenohomocysteine + CH3-R in the unknownCompartment1. rxn06818, encoded by TGME49_202360. Included by getKEGGModelForOrganism (using HMMs)
- H2O + Se-Adenosyl-L-selenohomocysteine <-> Adenosine + Selenohomocysteine in the unknownCompartment1. Se-Adenosylselenohomocysteine hydrolase, encoded by TGME49_326800 or TGME49_225050. Included by getKEGGModelForOrganism (using HMMs)
- NAD+ + 3alpha,7alpha,26-Trihydroxy-5beta-cholestane <-> NADH + H+ + 3alpha,7alpha-Dihydroxy-5beta-cholestan-26-al in the unknownCompartment1. rxn03282, encoded by TGME49_311780. Included by getKEGGModelForOrganism (using HMMs)
- H2O + NAD+ + 3alpha,7alpha-Dihydroxy-5beta-cholestan-26-al <-> NADH + H+ + 3alpha,7alpha-Dihydroxy-5beta-cholestanate in the unknownCompartment1. 3alpha,7alpha-Dihydroxy-5beta-cholestan-26-al:NAD+ oxidoreductase, encoded by TGME49_222160 or TGME49_257480 or TGME49_311370. Included by getKEGGModelForOrganism (using HMMs)
- ATP + CoA + 3alpha,7alpha-Dihydroxy-5beta-cholestanate <-> Diphosphate + AMP + 3alpha,7alpha-Dihydroxy-5beta-cholestanoyl-CoA in the unknownCompartment1. 3alpha,7alpha-Dihydroxy-5beta-cholestanate:CoA ligase (AMP-forming), encoded by TGME49_266640 or TGME49_232580 or TGME49_297220 or TGME49_310150 or TGME49_276155 or TGME49_224890. Included by getKEGGModelForOrganism (using HMMs)
- NAD+ + Homoisocitrate -> NADH + H+ + Oxaloglutarate in the unknownCompartment1. (1R,2S)-1-hydroxybutane-1,2,4-tricarboxylate:NAD+ oxidoreductase (decarboxylating), encoded by TGME49_313140 or TGME49_266760. Included by getKEGGModelForOrganism (using HMMs)
- Oxaloglutarate -> CO2 + 2-Oxoadipate in the unknownCompartment1. (1R,2S)-1-hydroxybutane-1,2,4-tricarboxylate:NAD+ oxidoreductase (decarboxylating), encoded by TGME49_313140 or TGME49_266760. Included by getKEGGModelForOrganism (using HMMs)
- ATP + Adenylylselenate <-> ADP + 3'-Phosphoadenylylselenate in the unknownCompartment1. ATP:adenylylsulfate 3'-phosphotransferase, encoded by TGME49_282230. Included by getKEGGModelForOrganism (using HMMs)
- H2O + Crotonoyl-CoA <-> 3-Hydroxybutanoyl-CoA in the unknownCompartment1. rxn03874, encoded by TGME49_232090 or TGME49_317705 or TGME49_310830 or TGME49_202140 or TGME49_242390. Included by getKEGGModelForOrganism (using HMMs)
- NADP+ + 3-Hydroxybutanoyl-CoA <-> NADPH + H+ + Acetoacetyl-CoA in the unknownCompartment1. (S)-3-Hydroxybutanoyl-CoA:NADP+ oxidoreductase, encoded by TGME49_232090. Included by getKEGGModelForOrganism (using HMMs)
- ATP + Acetoacetyl-CoA + L-Isoleucine <-> CoA + Diphosphate + AMP + Tenuazonic acid in the unknownCompartment1. L-isoleucine:acetoacetyl-CoA ligase (tenuazonic acid-forming), encoded by TGME49_294820 or TGME49_204560. Included by getKEGGModelForOrganism (using HMMs)
- Oxygen + [Reduced NADPH---hemoprotein reductase] + Quinine <-> H2O + [Oxidized NADPH---hemoprotein reductase] + 3-Hydroxyquinine in the unknownCompartment1. quinine,[reduced NADPH---hemoprotein reductase]:oxygen oxidoreductase, encoded by TGME49_315770. Included by getKEGGModelForOrganism (using HMMs)